SK_MEL_28_Zielinski_2017_core (PhysiCelldFBA/dfba_sbml_models): Nucleotide Salvage Pathway
Organism: Homo sapiens
17 reactions and 14 genes.
The model file names no subsystems; reactions are grouped by the subsystem or pathway that their identifiers have in BiGG, VMH, KEGG or MetaCyc, so a group may be only a fragment of its pathway.

1. adenylate kinase, EC 2.7.4.3
   AMP + ATP <-> 2 ADP  (cytosol)
   Genes: AK1 or AK5 or AK5 or AK7

2. adentylate kinase (GTP), EC 2.7.4.10, 2.7.4.4
   AMP + GTP <-> ADP + GDP  (cytosol)
   Genes: AK5 or AK5

3. guanylate kinase (GMP:ATP), EC 2.7.4.8
   ATP + GMP <-> ADP + GDP  (cytosol)
   Genes: GUK1

4. nucleoside-diphosphate kinase (ATP:GDP), EC 2.7.4.6
   ATP + GDP <-> ADP + GTP  (cytosol)
   Genes: (NME1 and NME2) or (NME1 and NME2) or NME3 or NME7 or NME6 or NME7

5. nucleoside-diphosphate kinase (ATP:UDP), EC 2.7.4.6
   ATP + UDP <-> ADP + UTP  (cytosol)
   Genes: (NME1 and NME2) or (NME1 and NME2) or NME3 or NME6 or NME7 or NME7

6. nucleoside-diphosphate kinase (ATP:CDP), EC 2.7.4.6
   ATP + CDP <-> ADP + CTP  (cytosol)
   Genes: (NME1 and NME2) or (NME1 and NME2) or NME3 or NME6 or NME7 or NME7

7. ribonucleoside-diphosphate reductase (ADP), EC 1.17.4.1
   ADP + Reduced thioredoxin -> dADP + H2O + Oxidized thioredoxin  (cytosol)
   Genes: RRM1 and RRM2

8. nucleoside-diphosphate kinase (ATP:dADP), EC 2.7.4.6
   ATP + dADP <-> ADP + dATP  (cytosol)
   Genes: (NME1 and NME2) or (NME1 and NME2) or NME3 or NME6 or NME7 or NME7

9. ribonucleoside-diphosphate reductase (GDP), EC 1.17.4.1
   GDP + Reduced thioredoxin -> dGDP + H2O + Oxidized thioredoxin  (cytosol)
   Genes: RRM1 and RRM2

10. nucleoside-diphosphate kinase (ATP:dGDP), EC 2.7.4.6
   ATP + dGDP <-> ADP + dGTP  (cytosol)
   Genes: (NME1 and NME2) or (NME1 and NME2) or NME3 or NME6 or NME7 or NME7

11. ribonucleoside-diphosphate reductase (CDP), EC 1.17.4.1
   CDP + Reduced thioredoxin -> dCDP + H2O + Oxidized thioredoxin  (cytosol)
   Genes: RRM1 and RRM2

12. nucleoside-diphosphate kinase (ATP:dCDP), EC 2.7.4.6
   ATP + dCDP <-> ADP + dCTP  (cytosol)
   Genes: (NME1 and NME2) or (NME1 and NME2) or NME3 or NME6 or NME7 or NME7

13. ribonucleoside-diphosphate reductase (UDP), EC 1.17.4.1
   Reduced thioredoxin + UDP -> dUDP + H2O + Oxidized thioredoxin  (cytosol)
   Genes: RRM1 and RRM2

14. thymidylate synthase, EC 2.1.1.45
   dUMP + 5,10-Methylenetetrahydrofolate -> 7,8-Dihydrofolate + dTMP  (cytosol)
   Genes: TYMS

15. dTMP kinase, EC 2.7.4.12, 2.7.4.13, 2.7.4.9
   ATP + dTMP <-> ADP + dTDP  (cytosol)
   Genes: DTYMK

16. nucleoside-diphosphate kinase (ATP:dTDP), EC 2.7.4.6
   ATP + dTDP <-> ADP + dTTP  (cytosol)
   Genes: (NME1 and NME2) or (NME1 and NME2) or NME3 or NME6 or NME7 or NME7

17. UMP kinase, EC 2.7.4.14, 2.7.4.22, 2.7.4.4
   ATP + UMP <-> ADP + UDP  (cytosol)
   Genes: CMPK1